Path2Models BMID000000142822: Phenylalanine metabolism
Organism: Chlamydia trachomatis serovar A (strain A2497)
1 reaction and 1 gene.
The model assigns no subsystems; reactions are grouped by the KEGG pathway of their KEGG reaction, so a group may be only a fragment of its pathway. Arrows are two-way because the pipeline did not curate directions.

1. L-Phenylalanine:2-oxoglutarate aminotransferase, EC 2.6.1.1, 2.6.1.24, 2.6.1.42, 2.6.1.5, 2.6.1.57, 2.6.1.58, 2.6.1.60, 2.6.1.7, 2.6.1.9
   2-oxoglutarate + L-phenylalanine <-> keto-phenylpyruvate + L-glutamate  (intracellular)
   Genes: MetaCyc_GJU4_672_MONOMER